One subsystem of Universal-model-MNXref-all (YunliEricHsieh/IMIC), a genome-scale metabolic model of an organism or community that the file does not name: 9438 reactions (part 18 of 38).
The model file names no subsystems; reactions are grouped by the subsystem or pathway that their identifiers have in BiGG, VMH, KEGG or MetaCyc, so a group may be only a fragment of its pathway.

4104. MNXR137930_e
   4 H(+) [cytosol] + 2 cytochrome-aa-ox [extracellular space] + 2 H2O [extracellular space] ⇌ 4 H(+) [extracellular space] + 2 cytochrome-aa-red [extracellular space] + O2 [extracellular space]

4105. MNXR137931_e
   2 H(+) [cytosol] + cytochrome-cbb-ox [cytosol] + ubiquinol-8 [cytosol] ⇌ cytochrome-cbb-red [cytosol] + ubiquinone-8 [cytosol] + 2 H(+) [extracellular space]

4106. MNXR137932_e
   4 H(+) [cytosol] + 2 cytochrome-cbb-ox [extracellular space] + 2 H2O [extracellular space] ⇌ 4 H(+) [extracellular space] + 2 cytochrome-cbb-red [extracellular space] + O2 [extracellular space]

4107. MNXR137944_e
   3-methylbutanal [cytosol] ⇌ 3-methylbutanal [extracellular space]

4108. MNXR137954_e
   4 Hydroxyphenylacetic acid [cytosol] ⇌ 4 Hydroxyphenylacetic acid [extracellular space]

4109. MNXR151628_e
   H(+) [cytosol] + 4 Hydroxyphenylacetic acid [cytosol] ⇌ H(+) [extracellular space] + 4 Hydroxyphenylacetic acid [extracellular space]

4110. MNXR138207_e
   H(+) [cytosol] + 2-dehydro-3-deoxy-D-gluconate [cytosol] ⇌ H(+) [extracellular space] + 2-dehydro-3-deoxy-D-gluconate [extracellular space]

4111. MNXR138208_e
   2-dehydro-3-deoxy-D-gluconate [cytosol] ⇌ 2-dehydro-3-deoxy-D-gluconate [extracellular space]

4112. MNXR138265_e
   1' Phosphoethanolamin lipidIVa [cytosol] + Periplasmic lipid A binding protein [extracellular space] ⇌ 1' Phosphoethanolamin lipidIVa [extracellular space]

4113. MNXR138592_e
   H(+) [cytosol] + L-methionine (R)-S-oxide [cytosol] + ADP [cytosol] + phosphate [cytosol] ⇌ ATP [cytosol] + H2O [cytosol] + L-methionine (R)-S-oxide [extracellular space]

4114. MNXR138593_e
   L-methionine (R)-S-oxide [cytosol] ⇌ L-methionine (R)-S-oxide [extracellular space]

4115. MNXR138716_e
   5,6-bis(diphospho)-1D-myo-inositol tetrakisphosphate [cytosol] ⇌ 5,6-bis(diphospho)-1D-myo-inositol tetrakisphosphate [extracellular space]

4116. MNXR138819_e
   Rtotalcoa c [cytosol] ⇌ Rtotalcoa c [extracellular space]

4117. MNXR138865_e
   L-1-piperideine-6-carboxylate [cytosol] ⇌ L-1-piperideine-6-carboxylate [extracellular space]

4118. MNXR138930_e
   H(+) [cytosol] + L-xylulose [cytosol] ⇌ H(+) [extracellular space] + L-xylulose [extracellular space]

4119. MNXR138931_e
   L-xylulose [cytosol] ⇌ L-xylulose [extracellular space]

4120. MNXR174787_e
   H(+) [cytosol] + ADP [cytosol] + L-xylulose [cytosol] + phosphate [cytosol] ⇌ ATP [cytosol] + H2O [cytosol] + L-xylulose [extracellular space]

4121. MNXR141012_e
   H(+) [cytosol] + 9-ribosyl-trans-zeatin [cytosol] ⇌ H(+) [extracellular space] + 9-ribosyl-trans-zeatin [extracellular space]

4122. MNXR180190_e
   9-ribosyl-trans-zeatin [cytosol] ⇌ 9-ribosyl-trans-zeatin [extracellular space]

4123. MNXR142346_e
   7 H(+) [cytosol] + 2 ubiquinol-6 [cytosol] + 4 Cytochrome c3+ [cytosol] ⇌ 2 ubiquinone-6 [cytosol] + 4 Cytochrome c2+ [cytosol] + 7 H(+) [extracellular space]

4124. MNXR142492_e
   2 H(+) [cytosol] + ubiquinol-8 [cytosol] + 2 Cytochrome c3+ [cytosol] ⇌ ubiquinone-8 [cytosol] + 2 Cytochrome c2+ [cytosol] + 2 H(+) [extracellular space]

4125. MNXR142537_e
   2 Cytochrome c3+ [cytosol] + 2 H2O [extracellular space] ⇌ 2 Cytochrome c2+ [cytosol] + H2O2 [extracellular space]

4126. MNXR142538_e
   4 H(+) [cytosol] + ubiquinol-8 [cytosol] + 2 Cytochrome c3+ [cytosol] ⇌ ubiquinone-8 [cytosol] + 2 Cytochrome c2+ [cytosol] + 4 H(+) [extracellular space]

4127. MNXR144882_e
   2 H(+) [cytosol] + ubiquinol-8 [cytosol] + 2 Cytochrome c3+ [cytosol] ⇌ ubiquinone-2 [cytosol] + 2 Cytochrome c2+ [cytosol] + 2 H(+) [extracellular space]

4128. MNXR152586_e
   2 H(+) [cytosol] + ubiquinol-2 [cytosol] + 2 Cytochrome c3+ [cytosol] ⇌ ubiquinone-2 [cytosol] + 2 Cytochrome c2+ [cytosol] + 2 H(+) [extracellular space]

4129. MNXR180600_e
   7 H(+) [cytosol] + 2 ubiquinol-8 [cytosol] + 4 Cytochrome c3+ [cytosol] ⇌ 2 ubiquinone-8 [cytosol] + 4 Cytochrome c2+ [cytosol] + 7 H(+) [extracellular space]

4130. MNXR142421_e
   4-hydroxyphenylacetate [cytosol] ⇌ heptanoate [extracellular space]

4131. MNXR178699_e
   heptanoate [cytosol] ⇌ heptanoate [extracellular space]

4132. MNXR142488_e
   2 H(+) [cytosol] + galactarate [cytosol] ⇌ 2 H(+) [extracellular space] + galactarate [extracellular space]

4133. MNXR153731_e
   galactarate [cytosol] ⇌ galactarate [extracellular space]

4134. MNXR153732_e
   H(+) [cytosol] + galactarate [cytosol] ⇌ H(+) [extracellular space] + galactarate [extracellular space]

4135. MNXR142628_e
   8 tetradecanoyl-CoA [cytosol] ⇌ 7 R group 1 Coenzyme A [cytosol] + CoA [extracellular space]

4136. MNXR142646_e
   8 octadecanoyl-CoA [cytosol] + CoA [extracellular space] ⇌ 9 R group 3 Coenzyme A [cytosol]

4137. MNXR142659_e
   8 (2E)-octadecenoyl-CoA [cytosol] + 8 FADH2 [extracellular space] ⇌ 9 R group 4 Coenzyme A homo sapiens [cytosol] + 8 FAD [extracellular space]

4138. MNXR96015_e
   2 (15Z)-tetracosenoyl-CoA [cytosol] + 2 FADH2 [extracellular space] ⇌ 3 R group 4 Coenzyme A homo sapiens [cytosol] + 2 FAD [extracellular space]

4139. MNXR142660_e
   8 (2E)-octadecenoyl-CoA [cytosol] + 8 FADH2 [extracellular space] + CoA [extracellular space] ⇌ 9 R group 4 Coenzyme A [cytosol] + 8 FAD [extracellular space]

4140. MNXR96016_e
   2 (15Z)-tetracosenoyl-CoA [cytosol] + 2 FADH2 [extracellular space] + CoA [extracellular space] ⇌ 3 R group 4 Coenzyme A [cytosol] + 2 FAD [extracellular space]

4141. MNXR142733_e
   7,8-dihydropteroate [cytosol] ⇌ 7,8-dihydropteroate [extracellular space]

4142. MNXR155817_e
   H(+) [cytosol] + 7,8-dihydropteroate [cytosol] ⇌ H(+) [extracellular space] + 7,8-dihydropteroate [extracellular space]

4143. MNXR142735_e
   indole-5,6-quinone-2-carboxylic acid [cytosol] ⇌ indole-5,6-quinone-2-carboxylic acid [extracellular space]

4144. MNXR142736_e
   5'-deoxyribose [cytosol] ⇌ 5'-deoxyribose [extracellular space]

4145. MNXR142737_e
   S-methyl-5-thio-D-ribulose 1-phosphate [cytosol] ⇌ S-methyl-5-thio-D-ribulose 1-phosphate [extracellular space]

4146. MNXR142738_e
   C10:0-Medium-chain length Polyhydroxyalkanoate. [cytosol] ⇌ C10:0-Medium-chain length Polyhydroxyalkanoate. [extracellular space]

4147. MNXR142739_e
   C12:0-Medium-chain length Polyhydroxyalkanoate. [cytosol] ⇌ C12:0-Medium-chain length Polyhydroxyalkanoate. [extracellular space]

4148. MNXR142740_e
   C12:1-Medium-chain length Polyhydroxyalkanoate. [cytosol] ⇌ C12:1-Medium-chain length Polyhydroxyalkanoate. [extracellular space]

4149. MNXR142741_e
   C14:0-Medium-chain length Polyhydroxyalkanoate. [cytosol] ⇌ C14:0-Medium-chain length Polyhydroxyalkanoate. [extracellular space]

4150. MNXR142742_e
   C14:1-Medium-chain length Polyhydroxyalkanoate. [cytosol] ⇌ C14:1-Medium-chain length Polyhydroxyalkanoate. [extracellular space]

4151. MNXR142743_e
   C6:0-Medium-chain length Polyhydroxyalkanoate [cytosol] ⇌ C6:0-Medium-chain length Polyhydroxyalkanoate [extracellular space]

4152. MNXR142744_e
   C8:0-Medium-chain length Polyhydroxyalkanoate. [cytosol] ⇌ C8:0-Medium-chain length Polyhydroxyalkanoate. [extracellular space]

4153. MNXR142745_e
   PHB granule [cytosol] ⇌ PHB granule [extracellular space]

4154. MNXR142746_e
   Protein serine [cytosol] ⇌ Protein serine [extracellular space]

4155. MNXR142747_e
   aminoacetaldehyde [cytosol] ⇌ aminoacetaldehyde [extracellular space]

4156. MNXR142748_e
   S-Adenosyl-4-methylthio-2-oxobutanoate [cytosol] ⇌ S-Adenosyl-4-methylthio-2-oxobutanoate [extracellular space]

4157. MNXR142749_e
   Apotransferrin [cytosol] ⇌ Apotransferrin [extracellular space]

4158. MNXR142750_e
   Asn(-b1)GlcNAc(4-b1)GlcNAc(4-b1)Man[(6-a1)Man](3-a1)Man [cytosol] ⇌ Asn(-b1)GlcNAc(4-b1)GlcNAc(4-b1)Man[(6-a1)Man](3-a1)Man [extracellular space]

4159. MNXR142751_e
   calcitriol [cytosol] ⇌ calcitriol [extracellular space]

4160. MNXR142752_e
   Core5 [cytosol] ⇌ Core5 [extracellular space]

4161. MNXR142753_e
   Core7 [cytosol] ⇌ Core7 [extracellular space]

4162. MNXR142754_e
   Core8 [cytosol] ⇌ Core8 [extracellular space]

4163. MNXR142755_e
   Cyanophycin (multi-Larginyl-poli [L--aspartic acid]) polimer (n+2) [cytosol] ⇌ Cyanophycin (multi-Larginyl-poli [L--aspartic acid]) polimer (n+2) [extracellular space]

4164. MNXR142756_e
   Deacylated-(phosphoethanolaminyl-dimannosyl),(phosphoethanolaminyl)-mannosyl-glucosaminyl-acylphosphatidylinositol [cytosol] ⇌ Deacylated-(phosphoethanolaminyl-dimannosyl),(phosphoethanolaminyl)-mannosyl-glucosaminyl-acylphosphatidylinositol [extracellular space]

4165. MNXR142757_e
   Deacylated-(phosphoethanolaminyl-dimannosyl),(phosphoethanolaminyl)-mannosyl-glucosaminyl-acylphosphatidylinositol [cytosol] ⇌ Deacylated-(phosphoethanolaminyl-dimannosyl),(phosphoethanolaminyl)-mannosyl-glucosaminyl-acylphosphatidylinositol [extracellular space]

4166. MNXR142758_e
   Deacylated-glycophosphatidylinositol (GPI)-anchored protein [cytosol] ⇌ Deacylated-glycophosphatidylinositol (GPI)-anchored protein [extracellular space]

4167. MNXR142759_e
   Deacylated-glycophosphatidylinositol (GPI)-anchored protein [cytosol] ⇌ Deacylated-glycophosphatidylinositol (GPI)-anchored protein [extracellular space]

4168. MNXR142760_e
   Di-myo-inositol 1,1' phosphate [cytosol] ⇌ Di-myo-inositol 1,1' phosphate [extracellular space]

4169. MNXR142761_e
   DsT antigen [cytosol] ⇌ DsT antigen [extracellular space]

4170. MNXR142762_e
   Erythropoietin [cytosol] ⇌ Erythropoietin [extracellular space]

4171. MNXR142764_e
   Ferricytochrome b5 [cytosol] ⇌ Ferricytochrome b5 [extracellular space]

4172. MNXR142765_e
   GlcNAc-alpha-1,4-Core 2 [cytosol] ⇌ GlcNAc-alpha-1,4-Core 2 [extracellular space]

4173. MNXR142766_e
   Glycophosphatidylinositol (GPI) signal sequence (C-terminal peptide) [cytosol] ⇌ Glycophosphatidylinositol (GPI) signal sequence (C-terminal peptide) [extracellular space]

4174. MNXR142768_e
   4-hydroxy-5-methyl-3-furanone [cytosol] ⇌ 4-hydroxy-5-methyl-3-furanone [extracellular space]

4175. MNXR142769_e
   Igg [cytosol] ⇌ Igg [extracellular space]

4176. MNXR142770_e
   2-keto-3-deoxy-D-glycero-D-galactononic acid [cytosol] ⇌ 2-keto-3-deoxy-D-glycero-D-galactononic acid [extracellular space]

4177. MNXR142771_e
   L-Leucyl-tRNA(Leu) [cytosol] ⇌ L-Leucyl-tRNA(Leu) [extracellular space]

4178. MNXR142772_e
   2 3 2'3' Tetrakis beta hydroxymyristoyl D glucosaminyl 1 6 beta D glucosamine 1 4' bisphosphate [cytosol] ⇌ 2 3 2'3' Tetrakis beta hydroxymyristoyl D glucosaminyl 1 6 beta D glucosamine 1 4' bisphosphate [extracellular space]

4179. MNXR142773_e
   M LPAREN em RPAREN 3gacpail prot hs [cytosol] ⇌ M LPAREN em RPAREN 3gacpail prot hs [extracellular space]

4180. MNXR142774_e
   Medium-chain length Polyhydroxyalkanoate (Total) [cytosol] ⇌ Medium-chain length Polyhydroxyalkanoate (Total) [extracellular space]

4181. MNXR142775_e
   Melanin [cytosol] ⇌ Melanin [extracellular space]

4182. MNXR142776_e
   ({[(mannosyl),(phosphoethanolaminyl)]-dimannosyl},{phosphoethanolaminyl})-mannosyl-glucosaminyl-acylphosphatidylinositol-Protein (M4B) [cytosol] ⇌ ({[(mannosyl),(phosphoethanolaminyl)]-dimannosyl},{phosphoethanolaminyl})-mannosyl-glucosaminyl-acylphosphatidylinositol-Protein (M4B) [extracellular space]

4183. MNXR142777_e
   ((N-acetyl-D-glucosaminyl)5-(alpha-D-mannosyl)2-beta-D-mannosyl-diacetylchitobiosyl)-L-asparagine (protein) [cytosol] ⇌ ((N-acetyl-D-glucosaminyl)5-(alpha-D-mannosyl)2-beta-D-mannosyl-diacetylchitobiosyl)-L-asparagine (protein) [extracellular space]

4184. MNXR142778_e
   O2 (Dummy metabolite to resolve Type IV path) [cytosol] ⇌ O2 (Dummy metabolite to resolve Type IV path) [extracellular space]

4185. MNXR142779_e
   Photon (281 to 306 nm, UVB) [cytosol] ⇌ Photon (281 to 306 nm, UVB) [extracellular space]

4186. MNXR142780_e
   Photon (406 to 454 nm, indigo/blue) [cytosol] ⇌ Photon (406 to 454 nm, indigo/blue) [extracellular space]

4187. MNXR142781_e
   Photon (378 to 482 nm, violet/blue) [cytosol] ⇌ Photon (378 to 482 nm, violet/blue) [extracellular space]

4188. MNXR142782_e
   Photon (417 to 472 nm, indigo/blue) [cytosol] ⇌ Photon (417 to 472 nm, indigo/blue) [extracellular space]

4189. MNXR142783_e
   Photon (451 to 526 nm, blue/green) [cytosol] ⇌ Photon (451 to 526 nm, blue/green) [extracellular space]

4190. MNXR142784_e
   Photon (608 to 666 nm, orange/red) [cytosol] ⇌ Photon (608 to 666 nm, orange/red) [extracellular space]

4191. MNXR142785_e
   Photon (659 to 684 nm, red) [cytosol] ⇌ Photon (659 to 684 nm, red) [extracellular space]

4192. MNXR142786_e
   Photon (662 to 691 nm, red) [cytosol] ⇌ Photon (662 to 691 nm, red) [extracellular space]

4193. MNXR142787_e
   Pentanal [cytosol] ⇌ Pentanal [extracellular space]

4194. MNXR142788_e
   a sialyl-Tn antigen [cytosol] ⇌ a sialyl-Tn antigen [extracellular space]

4195. MNXR142789_e
   Ureidoglycine [cytosol] ⇌ Ureidoglycine [extracellular space]

4196. MNXR142790_e
   (S)-ureidoglycolate [cytosol] ⇌ (S)-ureidoglycolate [extracellular space]

4197. MNXR142795_e
   Dolichyl beta-D-glucosyl phosphate, human liver homolog [cytosol] ⇌ Dolichyl beta-D-glucosyl phosphate, human liver homolog [extracellular space]

4198. MNXR142799_e
   dolichol [cytosol] ⇌ dolichol [extracellular space]

4199. MNXR142800_e
   Dolichol, human uterine homolog [cytosol] ⇌ Dolichol, human uterine homolog [extracellular space]

4200. MNXR142803_e
   Dolichyl phosphate D-mannose, human liver homolog [cytosol] ⇌ Dolichyl phosphate D-mannose, human liver homolog [extracellular space]

4201. MNXR142804_e
   Dolichyl phosphate D-mannose, human uterine homolog [cytosol] ⇌ Dolichyl phosphate D-mannose, human uterine homolog [extracellular space]

4202. MNXR142823_e
   Dolichol phosphate, human liver homolog [cytosol] ⇌ Dolichol phosphate, human liver homolog [extracellular space]

4203. MNXR142824_e
   Dolichol phosphate, human uterine homolog [cytosol] ⇌ Dolichol phosphate, human uterine homolog [extracellular space]

4204. MNXR142838_e
   1 3 beta D Glucan [cytosol] ⇌ 1 3 beta D Glucan [extracellular space]

4205. MNXR142839_e
   1 acyl phosphoglycerol [cytosol] ⇌ 1 acyl phosphoglycerol [extracellular space]

4206. MNXR142840_e
   1 acyl phosphoglycerol [cytosol] ⇌ 1 acyl phosphoglycerol [extracellular space]

4207. MNXR142843_e
   3-aminobutanoate [cytosol] ⇌ 3-aminobutanoate [extracellular space]

4208. MNXR94855_e
   H(+) [cytosol] + 3-aminobutanoate [cytosol] ⇌ H(+) [extracellular space] + 3-aminobutanoate [extracellular space]

4209. MNXR142844_e
   3-hydroxy tetradecanoate (n-C14:0) [cytosol] ⇌ 3-hydroxy tetradecanoate (n-C14:0) [extracellular space]

4210. MNXR142846_e
   3-nitrotyramine [cytosol] ⇌ 3-nitrotyramine [extracellular space]

4211. MNXR142847_e
   4-pyridoxate [cytosol] ⇌ 4-pyridoxate [extracellular space]

4212. MNXR95053_e
   4-pyridoxate [cytosol] + H(+) [extracellular space] + ADP [extracellular space] + phosphate [extracellular space] ⇌ 4-pyridoxate [extracellular space] + ATP [extracellular space] + H2O [extracellular space]

4213. MNXR142849_e
   5-oxo-L-proline [cytosol] ⇌ 5-oxo-L-proline [extracellular space]

4214. MNXR144567_e
   H(+) [cytosol] + 5-oxo-L-proline [cytosol] ⇌ H(+) [extracellular space] + 5-oxo-L-proline [extracellular space]

4215. MNXR154072_e
   H(+) [cytosol] + ADP [cytosol] + 5-oxo-L-proline [cytosol] + phosphate [cytosol] ⇌ ATP [cytosol] + H2O [cytosol] + 5-oxo-L-proline [extracellular space]

4216. MNXR142850_e
   6-phospho-D-gluconate [cytosol] ⇌ 6-phospho-D-gluconate [extracellular space]

4217. MNXR154115_e
   6-phospho-D-gluconate [cytosol] + phosphate [extracellular space] ⇌ phosphate [cytosol] + 6-phospho-D-gluconate [extracellular space]

4218. MNXR95102_e
   H(+) [cytosol] + 6-phospho-D-gluconate [cytosol] ⇌ H(+) [extracellular space] + 6-phospho-D-gluconate [extracellular space]

4219. MNXR142851_e
   (S)-8-amino-7-oxononanoate [cytosol] ⇌ (S)-8-amino-7-oxononanoate [extracellular space]

4220. MNXR95113_e
   H(+) [cytosol] + (S)-8-amino-7-oxononanoate [cytosol] ⇌ H(+) [extracellular space] + (S)-8-amino-7-oxononanoate [extracellular space]

4221. MNXR142852_e
   (5Z,9E,14Z)-(8xi,11R,12S)-11,12-Epoxy-8-hydroxyicosa-5,9,14-trienoic acid [cytosol] ⇌ (5Z,9E,14Z)-(8xi,11R,12S)-11,12-Epoxy-8-hydroxyicosa-5,9,14-trienoic acid [extracellular space]

4222. MNXR142853_e
   alloxan [cytosol] ⇌ alloxan [extracellular space]

4223. MNXR142854_e
   alpha-CEHC [cytosol] ⇌ alpha-CEHC [extracellular space]

4224. MNXR142855_e
   gamma-CEHC [cytosol] ⇌ gamma-CEHC [extracellular space]

4225. MNXR142856_e
   Spermine monoaldehyde [cytosol] ⇌ Spermine monoaldehyde [extracellular space]

4226. MNXR142857_e
   Spermine dialdehyde [cytosol] ⇌ Spermine dialdehyde [extracellular space]

4227. MNXR142858_e
   Spermidine monoaldehyde 1 [cytosol] ⇌ Spermidine monoaldehyde 1 [extracellular space]

4228. MNXR142859_e
   N-(3-aminopropyl)-4-aminobutanal [cytosol] ⇌ N-(3-aminopropyl)-4-aminobutanal [extracellular space]

4229. MNXR142860_e
   Spermidine dialdehyde [cytosol] ⇌ Spermidine dialdehyde [extracellular space]

4230. MNXR142861_e
   hypothiocyanous acid [cytosol] ⇌ hypothiocyanous acid [extracellular space]

4231. MNXR142862_e
   3-oxodocosanoyl-CoA [cytosol] ⇌ 3-oxodocosanoyl-CoA [extracellular space]

4232. MNXR142863_e
   Maltononaose [cytosol] ⇌ Maltononaose [extracellular space]

4233. MNXR142864_e
   Maltodecaose [cytosol] ⇌ Maltodecaose [extracellular space]

4234. MNXR142865_e
   Casomorphin [cytosol] ⇌ Casomorphin [extracellular space]

4235. MNXR142866_e
   Neocasomorphin [cytosol] ⇌ Neocasomorphin [extracellular space]

4236. MNXR142867_e
   Apelin-13 [cytosol] ⇌ Apelin-13 [extracellular space]

4237. MNXR142868_e
   hypochlorous acid [cytosol] ⇌ hypochlorous acid [extracellular space]

4238. MNXR142869_e
   beta-Casomorphin (1-6) [cytosol] ⇌ beta-Casomorphin (1-6) [extracellular space]

4239. MNXR142870_e
   Neocasomorphin (1-5) [cytosol] ⇌ Neocasomorphin (1-5) [extracellular space]

4240. MNXR142871_e
   Apelin (1-12) [cytosol] ⇌ Apelin (1-12) [extracellular space]

4241. MNXR142872_e
   Nitryl chloride [cytosol] ⇌ Nitryl chloride [extracellular space]

4242. MNXR142873_e
   Kinetensin [cytosol] ⇌ Kinetensin [extracellular space]

4243. MNXR142874_e
   Kinetensin 1-7 [cytosol] ⇌ Kinetensin 1-7 [extracellular space]

4244. MNXR142875_e
   Kinetensin 1-8 [cytosol] ⇌ Kinetensin 1-8 [extracellular space]

4245. MNXR142876_e
   Neuromedin N [cytosol] ⇌ Neuromedin N [extracellular space]

4246. MNXR142877_e
   Neuromedin N (1-4) [cytosol] ⇌ Neuromedin N (1-4) [extracellular space]

4247. MNXR142878_e
   Alpha-CEHC-glucuronide [cytosol] ⇌ Alpha-CEHC-glucuronide [extracellular space]

4248. MNXR142879_e
   Gama-CEHC-glucuronide [cytosol] ⇌ Gama-CEHC-glucuronide [extracellular space]

4249. MNXR142880_e
   N-acetyl-seryl-aspartyl-lysyl-proline [cytosol] ⇌ N-acetyl-seryl-aspartyl-lysyl-proline [extracellular space]

4250. MNXR142881_e
   N-acetyl-seryl-aspartate [cytosol] ⇌ N-acetyl-seryl-aspartate [extracellular space]

4251. MNXR142882_e
   Lysyl-proline [cytosol] ⇌ Lysyl-proline [extracellular space]

4252. MNXR142883_e
   Citrate-Mg [cytosol] ⇌ Citrate-Mg [extracellular space]

4253. MNXR96738_e
   H(+) [cytosol] + Citrate-Mg [cytosol] ⇌ H(+) [extracellular space] + Citrate-Mg [extracellular space]

4254. MNXR142884_e
   isomaltose [cytosol] ⇌ isomaltose [extracellular space]

4255. MNXR174818_e
   H(+) [cytosol] + isomaltose [cytosol] + ADP [cytosol] + phosphate [cytosol] ⇌ ATP [cytosol] + H2O [cytosol] + isomaltose [extracellular space]

4256. MNXR178862_e
   H(+) [cytosol] + isomaltose [cytosol] ⇌ H(+) [extracellular space] + isomaltose [extracellular space]

4257. MNXR142885_e
   3-cyano-L-alanine [cytosol] ⇌ 3-cyano-L-alanine [extracellular space]

4258. MNXR142886_e
   4-nitrophenyl phosphate [cytosol] ⇌ 4-nitrophenyl phosphate [extracellular space]

4259. MNXR142887_e
   3-keto-beta-D-galactose [cytosol] ⇌ 3-keto-beta-D-galactose [extracellular space]

4260. MNXR142890_e
   3-Ketolactose [cytosol] ⇌ 3-Ketolactose [extracellular space]

4261. MNXR142891_e
   gamma-glutamyl-beta-cyanoalanine [cytosol] ⇌ gamma-glutamyl-beta-cyanoalanine [extracellular space]

4262. MNXR142892_e
   uroporphyrinogen I [cytosol] ⇌ uroporphyrinogen I [extracellular space]

4263. MNXR142893_e
   gamma-glutamyl-beta-aminopropiononitrile [cytosol] ⇌ gamma-glutamyl-beta-aminopropiononitrile [extracellular space]

4264. MNXR142894_e
   Lepidimoide [cytosol] ⇌ Lepidimoide [extracellular space]

4265. MNXR105413_e
   glycocholate [cytosol] + Lepidimoide [cytosol] ⇌ glycocholate [extracellular space] + Lepidimoide [extracellular space]

4266. MNXR100072_e
   H(+) [cytosol] + ADP [cytosol] + phosphate [cytosol] + glycocholate [extracellular space] ⇌ ATP [cytosol] + glycocholate [cytosol] + H2O [cytosol]

4267. MNXR100073_e
   glycocholate [cytosol] ⇌ glycocholate [extracellular space]

4268. MNXR105430_e
   glycochenodeoxycholate [cytosol] + Lepidimoide [cytosol] ⇌ glycochenodeoxycholate [extracellular space] + Lepidimoide [extracellular space]

4269. MNXR105429_e
   H(+) [cytosol] + ADP [cytosol] + phosphate [cytosol] + glycochenodeoxycholate [extracellular space] ⇌ ATP [cytosol] + glycochenodeoxycholate [cytosol] + H2O [cytosol]

4270. MNXR97264_e
   glycochenodeoxycholate [cytosol] ⇌ glycochenodeoxycholate [extracellular space]

4271. MNXR142911_e
   alpha-L-Arabinan [cytosol] ⇌ alpha-L-Arabinan [extracellular space]

4272. MNXR142912_e
   Thyroglobulin L-tyrosine [cytosol] ⇌ Thyroglobulin L-tyrosine [extracellular space]

4273. MNXR142913_e
   D-arabinitol [cytosol] ⇌ D-arabinitol [extracellular space]

4274. MNXR178968_e
   H(+) [cytosol] + D-arabinitol [cytosol] + ADP [cytosol] + phosphate [cytosol] ⇌ ATP [cytosol] + H2O [cytosol] + D-arabinitol [extracellular space]

4275. MNXR95189_e
   H(+) [cytosol] + D-arabinitol [cytosol] ⇌ H(+) [extracellular space] + D-arabinitol [extracellular space]

4276. MNXR142914_e
   acetone [cytosol] ⇌ acetone [extracellular space]

4277. MNXR95230_e
   H(+) [cytosol] + acetone [cytosol] ⇌ H(+) [extracellular space] + acetone [extracellular space]

4278. MNXR142916_e
   ADP-D-ribose 2'-phosphate [cytosol] ⇌ ADP-D-ribose 2'-phosphate [extracellular space]

4279. MNXR142918_e
   7,8-dihydroneopterin 3'-triphosphate [cytosol] ⇌ 7,8-dihydroneopterin 3'-triphosphate [extracellular space]

4280. MNXR142923_e
   Ala His [cytosol] ⇌ Ala His [extracellular space]

4281. MNXR97476_e
   H(+) [cytosol] + Ala His [cytosol] + ADP [cytosol] + phosphate [cytosol] ⇌ ATP [cytosol] + H2O [cytosol] + Ala His [extracellular space]

4282. MNXR142926_e
   Mature Bacillus subtilis amylase [cytosol] ⇌ Mature Bacillus subtilis amylase [extracellular space]

4283. MNXR142927_e
   Amylose (n=300 repeat units, alpha-1,4-glc) [cytosol] ⇌ Amylose (n=300 repeat units, alpha-1,4-glc) [extracellular space]

4284. MNXR142928_e
   Alpha-L-Arabinan (3 subunits) [cytosol] ⇌ Alpha-L-Arabinan (3 subunits) [extracellular space]

4285. MNXR142931_e
   N(omega)-phospho-L-arginine [cytosol] ⇌ N(omega)-phospho-L-arginine [extracellular space]

4286. MNXR95947_e
   H(+) [cytosol] + N(omega)-phospho-L-arginine [cytosol] ⇌ H(+) [extracellular space] + N(omega)-phospho-L-arginine [extracellular space]

4287. MNXR142932_e
   ARSENOBETAINE C5H11AsO2 [cytosol] ⇌ ARSENOBETAINE C5H11AsO2 [extracellular space]

4288. MNXR95961_e
   H(+) [cytosol] + ARSENOBETAINE C5H11AsO2 [cytosol] + ADP [cytosol] + phosphate [cytosol] ⇌ ATP [cytosol] + H2O [cytosol] + ARSENOBETAINE C5H11AsO2 [extracellular space]

4289. MNXR95962_e
   H(+) [cytosol] + ARSENOBETAINE C5H11AsO2 [cytosol] ⇌ H(+) [extracellular space] + ARSENOBETAINE C5H11AsO2 [extracellular space]

4290. MNXR142933_e
   Beta-glucans [cytosol] ⇌ Beta-glucans [extracellular space]

4291. MNXR142934_e
   Cob(I)alamin-HBI [cytosol] ⇌ Cob(I)alamin-HBI [extracellular space]

4292. MNXR96470_e
   H(+) [cytosol] + ADP [cytosol] + Cob(I)alamin-HBI [cytosol] + phosphate [cytosol] ⇌ ATP [cytosol] + H2O [cytosol] + Cob(I)alamin-HBI [extracellular space]

4293. MNXR142935_e
   Cellulose (n=4 repeating units) [cytosol] ⇌ Cellulose (n=4 repeating units) [extracellular space]

4294. MNXR96590_e
   H(+) [cytosol] + Cellulose (n=4 repeating units) [cytosol] + ADP [cytosol] + phosphate [cytosol] ⇌ ATP [cytosol] + H2O [cytosol] + Cellulose (n=4 repeating units) [extracellular space]

4295. MNXR142936_e
   Celluose (n=500 repeating units, beta-1,4 glc) [cytosol] ⇌ Celluose (n=500 repeating units, beta-1,4 glc) [extracellular space]

4296. MNXR142937_e
   Cellulose (n=6 repeating units) [cytosol] ⇌ Cellulose (n=6 repeating units) [extracellular space]

4297. MNXR96583_e
   H(+) [cytosol] + Cellulose (n=6 repeating units) [cytosol] + ADP [cytosol] + phosphate [cytosol] ⇌ ATP [cytosol] + H2O [cytosol] + Cellulose (n=6 repeating units) [extracellular space]

4298. MNXR142938_e
   chorismate [cytosol] ⇌ chorismate [extracellular space]

4299. MNXR96710_e
   H(+) [cytosol] + chorismate [cytosol] ⇌ H(+) [extracellular space] + chorismate [extracellular space]

4300. MNXR142939_e
   beta-D-GlcpNAc-(1->4)-beta-D-GlcpNAc-(1->4)-beta-D-GlcpNAc [cytosol] ⇌ beta-D-GlcpNAc-(1->4)-beta-D-GlcpNAc-(1->4)-beta-D-GlcpNAc [extracellular space]

4301. MNXR142940_e
   Membrane LPS mixture [cytosol] ⇌ Membrane LPS mixture [extracellular space]

4302. MNXR102109_e
   undecaprenyl diphosphate [cytosol] + Membrane LPS mixture [extracellular space] ⇌ OA ST [cytosol] + core oligosaccharide lipid A [cytosol]

4303. MNXR96844_e
   H(+) [cytosol] + ADP [cytosol] + phosphate [cytosol] + core oligosaccharide lipid A [extracellular space] ⇌ ATP [cytosol] + core oligosaccharide lipid A [cytosol] + H2O [cytosol]

4304. MNXR96846_e
   core oligosaccharide lipid A [cytosol] ⇌ core oligosaccharide lipid A [extracellular space]

4305. MNXR155327_e
   Core oligosaccharide lipid A with abundances [cytosol] ⇌ Periplasmic lipid A binding protein [cytosol] + core oligosaccharide lipid A [extracellular space]

4306. MNXR154365_e
   4 Amino 4 deoxy L arabinose modified core oligosaccharide lipid A [cytosol] ⇌ Periplasmic lipid A binding protein [cytosol] + 4-Amino-4-deoxy-L-arabinose modified core oligosaccharide lipid A [extracellular space]

4307. MNXR155296_e
   Cold adapted KDO 2 lipid A [cytosol] ⇌ Periplasmic lipid A binding protein [cytosol] + Cold adapted KDO(2)-lipid (A) [extracellular space]

4308. MNXR156046_e
   enterobacterial common antigen x4 core oligosaccharide lipid A [cytosol] ⇌ Periplasmic lipid A binding protein [cytosol] + (enterobacterial common antigen)x4 core oligosaccharide lipid A [extracellular space]

4309. MNXR156172_e
   Phosphoethanolamine KDO 2 lipid A [cytosol] ⇌ Periplasmic lipid A binding protein [cytosol] + Phosphoethanolamine KDO(2)-lipid (A) [extracellular space]

4310. MNXR159201_e
   KDO 2 lipid A [cytosol] ⇌ Periplasmic lipid A binding protein [cytosol] + alpha-Kdo-(2->4)-alpha-Kdo-(2->6)-lipid A [extracellular space]

4311. MNXR159206_e
   2 3 2'3' Tetrakis beta hydroxymyristoyl D glucosaminyl 1 6 beta D glucosamine 1 4' bisphosphate [cytosol] ⇌ Periplasmic lipid A binding protein [cytosol] + lipid IVA (E. coli) [extracellular space]

4312. MNXR159818_e
   O6 antigen x4 core oligosaccharide lipid A [cytosol] ⇌ Periplasmic lipid A binding protein [cytosol] + O6 antigen x4 core oligosaccharide lipid A [extracellular space]

4313. MNXR143047_e
   O6 antigen x4 core oligosaccharide lipid A [cytosol] ⇌ O6 antigen x4 core oligosaccharide lipid A [extracellular space]

4314. MNXR159192_e
   lipid IVA (E. coli) [cytosol] ⇌ lipid IVA (E. coli) [extracellular space]

4315. MNXR101082_e
   H(+) [cytosol] + ADP [cytosol] + phosphate [cytosol] + alpha-Kdo-(2->4)-alpha-Kdo-(2->6)-lipid A [extracellular space] ⇌ ATP [cytosol] + alpha-Kdo-(2->4)-alpha-Kdo-(2->6)-lipid A [cytosol] + H2O [cytosol]

4316. MNXR101084_e
   alpha-Kdo-(2->4)-alpha-Kdo-(2->6)-lipid A [cytosol] ⇌ alpha-Kdo-(2->4)-alpha-Kdo-(2->6)-lipid A [extracellular space]

4317. MNXR178931_e
   H(+) [cytosol] + alpha-Kdo-(2->4)-alpha-Kdo-(2->6)-lipid A [cytosol] ⇌ H(+) [extracellular space] + alpha-Kdo-(2->4)-alpha-Kdo-(2->6)-lipid A [extracellular space]

4318. MNXR178991_e
   H(+) [cytosol] + ADP [cytosol] + alpha-Kdo-(2->4)-alpha-Kdo-(2->6)-lipid A [cytosol] + phosphate [cytosol] ⇌ ATP [cytosol] + H2O [cytosol] + alpha-Kdo-(2->4)-alpha-Kdo-(2->6)-lipid A [extracellular space]

4319. MNXR179030_e
   H(+) [cytosol] + alpha-Kdo-(2->4)-alpha-Kdo-(2->6)-lipid A [extracellular space] ⇌ alpha-Kdo-(2->4)-alpha-Kdo-(2->6)-lipid A [cytosol] + H(+) [extracellular space]

4320. MNXR153450_e
   Phosphoethanolamine KDO(2)-lipid (A) [cytosol] ⇌ Phosphoethanolamine KDO(2)-lipid (A) [extracellular space]

4321. MNXR153422_e
   (enterobacterial common antigen)x4 core oligosaccharide lipid A [cytosol] ⇌ (enterobacterial common antigen)x4 core oligosaccharide lipid A [extracellular space]

4322. MNXR145433_e
   H(+) [cytosol] + ADP [cytosol] + phosphate [cytosol] + Cold adapted KDO(2)-lipid (A) [extracellular space] ⇌ ATP [cytosol] + Cold adapted KDO(2)-lipid (A) [cytosol] + H2O [cytosol]

4323. MNXR153207_e
   Cold adapted KDO(2)-lipid (A) [cytosol] ⇌ Cold adapted KDO(2)-lipid (A) [extracellular space]

4324. MNXR152850_e
   4-Amino-4-deoxy-L-arabinose modified core oligosaccharide lipid A [cytosol] ⇌ 4-Amino-4-deoxy-L-arabinose modified core oligosaccharide lipid A [extracellular space]

4325. MNXR142941_e
   Core oligosaccharide lipid A diphosphate [cytosol] ⇌ Core oligosaccharide lipid A diphosphate [extracellular space]

4326. MNXR142942_e
   Coprogen [cytosol] ⇌ Coprogen [extracellular space]

4327. MNXR153266_e
   H(+) [cytosol] + ADP [cytosol] + Coprogen [cytosol] + phosphate [cytosol] ⇌ ATP [cytosol] + H2O [cytosol] + Coprogen [extracellular space]

4328. MNXR142944_e
   coproporphyrinogen I [cytosol] ⇌ coproporphyrinogen I [extracellular space]

4329. MNXR142945_e
   Crotonobetaine [cytosol] ⇌ Crotonobetaine [extracellular space]

4330. MNXR96938_e
   H(+) [cytosol] + ADP [cytosol] + Crotonobetaine [cytosol] + phosphate [cytosol] ⇌ ATP [cytosol] + H2O [cytosol] + Crotonobetaine [extracellular space]

4331. MNXR96939_e
   H(+) [cytosol] + Crotonobetaine [cytosol] ⇌ H(+) [extracellular space] + Crotonobetaine [extracellular space]

4332. MNXR142947_e
   (7R,8S)-7,8-diammoniononanoate [cytosol] ⇌ (7R,8S)-7,8-diammoniononanoate [extracellular space]

4333. MNXR97137_e
   H(+) [cytosol] + (7R,8S)-7,8-diammoniononanoate [cytosol] ⇌ H(+) [extracellular space] + (7R,8S)-7,8-diammoniononanoate [extracellular space]

4334. MNXR142949_e
   Dextrin [cytosol] ⇌ Dextrin [extracellular space]

4335. MNXR153320_e
   H(+) [cytosol] + Dextrin [cytosol] ⇌ H(+) [extracellular space] + Dextrin [extracellular space]

4336. MNXR142951_e
   dimethylamine [cytosol] ⇌ dimethylamine [extracellular space]

4337. MNXR97514_e
   H(+) [cytosol] + dimethylamine [cytosol] ⇌ H(+) [extracellular space] + dimethylamine [extracellular space]

4338. MNXR142952_e
   Anode (oxidized) [cytosol] ⇌ Anode (oxidized) [extracellular space]

4339. MNXR142953_e
   Anode (reduced) [cytosol] ⇌ Anode (reduced) [extracellular space]

4340. MNXR142954_e
   Cathode (Oxidized) [cytosol] ⇌ Cathode (Oxidized) [extracellular space]

4341. MNXR142955_e
   Cathode (reduced) [cytosol] ⇌ Cathode (reduced) [extracellular space]

4342. MNXR142956_e
   Episterol ester (yeast specific) [cytosol] ⇌ Episterol ester (yeast specific) [extracellular space]

4343. MNXR142957_e
   Ergosterol ester (yeast specific) [cytosol] ⇌ Ergosterol ester (yeast specific) [extracellular space]

4344. MNXR142959_e
   2-3-dihydroxybenzoylserine trimer-Fe-III [cytosol] ⇌ 2-3-dihydroxybenzoylserine trimer-Fe-III [extracellular space]

4345. MNXR97371_e
   H(+) [cytosol] + 2-3-dihydroxybenzoylserine trimer-Fe-III [cytosol] + ADP [cytosol] + phosphate [cytosol] ⇌ ATP [cytosol] + H2O [cytosol] + 2-3-dihydroxybenzoylserine trimer-Fe-III [extracellular space]

4346. MNXR142960_e
   Ferric 2,3-dihydroxybenzoylserine [cytosol] ⇌ Ferric 2,3-dihydroxybenzoylserine [extracellular space]

4347. MNXR153546_e
   H(+) [cytosol] + ADP [cytosol] + Ferric 2,3-dihydroxybenzoylserine [cytosol] + phosphate [cytosol] ⇌ ATP [cytosol] + H2O [cytosol] + Ferric 2,3-dihydroxybenzoylserine [extracellular space]

4348. MNXR142961_e
   Fe(III)hydroxamate [cytosol] ⇌ Fe(III)hydroxamate [extracellular space]

4349. MNXR153554_e
   H(+) [cytosol] + ADP [cytosol] + Fe(III)hydroxamate [cytosol] + phosphate [cytosol] ⇌ ATP [cytosol] + H2O [cytosol] + Fe(III)hydroxamate [extracellular space]

4350. MNXR142963_e
   Fecosterol ester (yeast specific) [cytosol] ⇌ Fecosterol ester (yeast specific) [extracellular space]

4351. MNXR142965_e
   Fe-enterobactin [cytosol] ⇌ Fe-enterobactin [extracellular space]

4352. MNXR99546_e
   H(+) [cytosol] + ADP [cytosol] + Fe-enterobactin [cytosol] + phosphate [cytosol] ⇌ ATP [cytosol] + H2O [cytosol] + Fe-enterobactin [extracellular space]

4353. MNXR142967_e
   Ferrioxamine-B [cytosol] ⇌ Ferrioxamine-B [extracellular space]

4354. MNXR142968_e
   Ferrioxamine-G-fe [cytosol] ⇌ Ferrioxamine-G-fe [extracellular space]

4355. MNXR99577_e
   H(+) [cytosol] + Ferrioxamine-G-fe [cytosol] + ADP [cytosol] + phosphate [cytosol] ⇌ ATP [cytosol] + H2O [cytosol] + Ferrioxamine-G-fe [extracellular space]

4356. MNXR142969_e
   Ferrichrome C24H38FeN9O11 [cytosol] ⇌ Ferrichrome C24H38FeN9O11 [extracellular space]

4357. MNXR99581_e
   H(+) [cytosol] + Ferrichrome C24H38FeN9O11 [cytosol] + ADP [cytosol] + phosphate [cytosol] ⇌ ATP [cytosol] + H2O [cytosol] + Ferrichrome C24H38FeN9O11 [extracellular space]

4358. MNXR142970_e
   Ferroxamine C25H46FeN6O8 [cytosol] ⇌ Ferroxamine C25H46FeN6O8 [extracellular space]

4359. MNXR99583_e
   H(+) [cytosol] + Ferroxamine C25H46FeN6O8 [cytosol] + ADP [cytosol] + phosphate [cytosol] ⇌ ATP [cytosol] + H2O [cytosol] + Ferroxamine C25H46FeN6O8 [extracellular space]

4360. MNXR142971_e
   beta-L-fucose 1-phosphate [cytosol] ⇌ beta-L-fucose 1-phosphate [extracellular space]

4361. MNXR143110_e
   beta-L-fucose 1-phosphate [cytosol] + 2 phosphate [extracellular space] ⇌ 2 phosphate [cytosol] + beta-L-fucose 1-phosphate [extracellular space]

4362. MNXR142972_e
   Galactomannan(n=4 repeat units mannose, alpha-1,4 man) [cytosol] ⇌ Galactomannan(n=4 repeat units mannose, alpha-1,4 man) [extracellular space]

4363. MNXR99989_e
   H(+) [cytosol] + Galactomannan(n=4 repeat units mannose, alpha-1,4 man) [cytosol] + ADP [cytosol] + phosphate [cytosol] ⇌ ATP [cytosol] + H2O [cytosol] + Galactomannan(n=4 repeat units mannose, alpha-1,4 man) [extracellular space]

4364. MNXR142973_e
   Galactomannan (n=600 repeat units mannose, alpha-1,4 man) [cytosol] ⇌ Galactomannan (n=600 repeat units mannose, alpha-1,4 man) [extracellular space]

4365. MNXR142974_e
   Galactomannan(n=6 repeat units mannose, alpha-1,4 man) [cytosol] ⇌ Galactomannan(n=6 repeat units mannose, alpha-1,4 man) [extracellular space]

4366. MNXR99994_e
   H(+) [cytosol] + Galactomannan(n=6 repeat units mannose, alpha-1,4 man) [cytosol] + ADP [cytosol] + phosphate [cytosol] ⇌ ATP [cytosol] + H2O [cytosol] + Galactomannan(n=6 repeat units mannose, alpha-1,4 man) [extracellular space]

4367. MNXR142976_e
   Glucomannan (n=600 repeat units, glc beta-1,4 man) [cytosol] ⇌ Glucomannan (n=600 repeat units, glc beta-1,4 man) [extracellular space]

4368. MNXR142978_e
   Beta glucan-glycocholate complex [cytosol] ⇌ Beta glucan-glycocholate complex [extracellular space]

4369. MNXR142979_e
   Beta glucan-taurocholic acid complex [cytosol] ⇌ Beta glucan-taurocholic acid complex [extracellular space]

4370. MNXR142980_e
   Beta glucan-taurodeoxycholic acid complex [cytosol] ⇌ Beta glucan-taurodeoxycholic acid complex [extracellular space]

4371. MNXR142983_e
   Beta-1,3/1,4-glucan (Barley, n=1500, Glc beta1->3,4 Glc) [cytosol] ⇌ Beta-1,3/1,4-glucan (Barley, n=1500, Glc beta1->3,4 Glc) [extracellular space]

4372. MNXR142987_e
   Gly asp L [cytosol] ⇌ Gly asp L [extracellular space]

4373. MNXR152138_e
   H(+) [cytosol] + ADP [cytosol] + Gly asp L [cytosol] + phosphate [cytosol] ⇌ ATP [cytosol] + H2O [cytosol] + Gly asp L [extracellular space]

4374. MNXR142992_e
   Glycogen (n=1500 repeat units) (glc alpha 1,4/6 glc) [cytosol] ⇌ Glycogen (n=1500 repeat units) (glc alpha 1,4/6 glc) [extracellular space]

4375. MNXR142993_e
   Glycogen, structure 2 (glycogenin-1,6-{7[1,4-Glc], 4[1,4-Glc]}) [cytosol] ⇌ Glycogen, structure 2 (glycogenin-1,6-{7[1,4-Glc], 4[1,4-Glc]}) [extracellular space]

4376. MNXR142994_e
   Glycogen, structure 4 (glycogenin-1,6-{2[1,4-Glc], [1,4-Glc]}) [cytosol] ⇌ Glycogen, structure 4 (glycogenin-1,6-{2[1,4-Glc], [1,4-Glc]}) [extracellular space]

4377. MNXR142995_e
   Glycogen, structure 5 (glycogenin-2[1,4-Glc]) [cytosol] ⇌ Glycogen, structure 5 (glycogenin-2[1,4-Glc]) [extracellular space]

4378. MNXR142997_e
   glycyl-DL-phenylalanine [cytosol] ⇌ glycyl-DL-phenylalanine [extracellular space]

4379. MNXR143146_e
   H(+) [cytosol] + glycyl-DL-phenylalanine [cytosol] ⇌ H(+) [extracellular space] + glycyl-DL-phenylalanine [extracellular space]

4380. MNXR157882_e
   H(+) [cytosol] + ADP [cytosol] + glycyl-DL-phenylalanine [cytosol] + phosphate [cytosol] ⇌ ATP [cytosol] + H2O [cytosol] + glycyl-DL-phenylalanine [extracellular space]

4381. MNXR143000_e
   4-Amino-4-deoxy-L-arabinose modified core oligosaccharide lipid A (G. metallireducens, variant 1) [cytosol] ⇌ 4-Amino-4-deoxy-L-arabinose modified core oligosaccharide lipid A (G. metallireducens, variant 1) [extracellular space]

4382. MNXR143001_e
   4-Amino-4-deoxy-L-arabinose modified core oligosaccharide lipid B (G. metallireducens, variant 1) [cytosol] ⇌ 4-Amino-4-deoxy-L-arabinose modified core oligosaccharide lipid B (G. metallireducens, variant 1) [extracellular space]

4383. MNXR143002_e
   4-Amino-4-deoxy-L-arabinose modified core oligosaccharide lipid A (G. metallireducens, variant 2) [cytosol] ⇌ 4-Amino-4-deoxy-L-arabinose modified core oligosaccharide lipid A (G. metallireducens, variant 2) [extracellular space]

4384. MNXR143003_e
   Gums [cytosol] ⇌ Gums [extracellular space]

4385. MNXR143004_e
   Guar gum-deoxyxholic acid complex [cytosol] ⇌ Guar gum-deoxyxholic acid complex [extracellular space]

Subsystem: Transport